De Novo Triacylglycerol Biosynthesis TG(i-24:0/i-12:0/13:0) (PW151496)

Organism: Mus musculus
Category: Metabolic
Propagated by homology from PW043878

Summary
A triglyceride (TG, triacylglycerol, TAG, or triacylglyceride) is an ester derived from glycerol and three fatty acids. Triglycerides are the main constituents of body fat in humans and other animals, as well as vegetable fat. They are also present in the blood to enable the bidirectional transference of adipose fat and blood glucose from the liver, and are a major component of human skin oils. (Wikipedia) De novo biosynthesis of triglycerides is also known as the phosphatidic acid pathway, and it is mainly associated with the liver and adipose tissue. All membrane-localized enzymes are coloured dark green in the image. First, dihydroxyacetone phosphate (or glycerone phosphate) from glycolysis is used by the cytosolic enzyme glycerol-3-phosphate dehydrogenase [NAD(+)] to synthesize sn-glycerol 3-phosphate. Second, the mitochondrial outer membrane enzyme glycerol-3-phosphate acyltransferase esterifies an acyl-group to the sn-1 position of sn-glycerol 3-phosphate to form 1-acyl-sn-glycerol 3-phosphate (lysophosphatidic acid or LPA). The next three steps are localized to the endoplasmic reticulum membrane. The enzyme 1-acyl-sn-glycerol-3-phosphate acyltransferase converts LPA into phosphatidic acid (1,2-diacyl-sn-glycerol 3-phosphate) by esterifying an acyl-group to the sn-2 position of the glycerol backbone. Next, magnesium-dependent phosphatidate phosphatase catalyzes the conversion of phosphatidic acid into diacylglycerol. Last, the enzyme diacylglycerol O-acyltransferase synthesizes triacylglycerol from diacylglycerol and a fatty acyl-CoA.

Reactions among these elements
1. Dihydroxyacetone phosphate + NADH => Glycerol 3-phosphate + NAD; catalysed by Glycerol-3-phosphate dehydrogenase [NAD(+)], cytoplasmic (Gpd1)
2. Isotetracosanoyl-CoA + Glycerol 3-phosphate => Coenzyme A + LysoPA(i-24:0/0:0); catalysed by Glycerol-3-phosphate acyltransferase (Gpam)
3. LysoPA(i-24:0/0:0) + Isododecanoyl-CoA => Coenzyme A + PA(i-24:0/i-12:0); catalysed by 1-Acyl-sn-glycerol-3-phosphate acyltransferase (Agpat2)
4. PA(i-24:0/i-12:0) + Water => DG(i-24:0/i-12:0/0:0) + Phosphate; catalysed by Phosphatidate phosphatase (Lpin1)
5. DG(i-24:0/i-12:0/0:0) + Tridecanoyl-CoA => TG(i-24:0/i-12:0/13:0) + Coenzyme A; catalysed by Diacylglycerol O-acyltransferase

Proteins
Glycerol-3-phosphate dehydrogenase [NAD(+)], cytoplasmic (Gpd1, P13707)

Metabolites
Coenzyme A; DG(i-24:0/i-12:0/0:0); Dihydroxyacetone phosphate; Glycerol 3-phosphate; Hydrogen Ion; Isododecanoyl-CoA; Isotetracosanoyl-CoA; LysoPA(i-24:0/0:0); NAD; NADH; PA(i-24:0/i-12:0); Phosphate; TG(i-24:0/i-12:0/13:0); Tridecanoyl-CoA; Water